Pathway: C5-Branched dibasic acid metabolism - Sulfolobus acidocaldarius Ron12/I
KEGG pathway sacr00660
Organism: Sulfolobus acidocaldarius Ron12/I (Prokaryotes > Archaea > Thermoproteota > Sulfolobus)
Genes are placed on KEGG's reference pathway by orthology. The organism may not use every step.
Only part of this genome's gene assignments is listed here.
Class: Metabolism > Carbohydrate metabolism

Reactions
(R)-2-Methylmalate <=> 2-Methylmaleate. (R)-2-Methylmalate <=> 2-Methylmaleate + H2O (R03896, EC 4.2.1.35). Catalysed by 3-isopropylmalate/(R)-2-methylmalate dehydratase small subunit: leuD (SacRon12I_01230).
2-Methylmaleate <=> D-erythro-3-Methylmalate. 2-Methylmaleate + H2O <=> D-erythro-3-Methylmalate (R03898, EC 4.2.1.35). Catalysed by 3-isopropylmalate/(R)-2-methylmalate dehydratase small subunit: leuD.
D-erythro-3-Methylmalate <=> 2-Oxobutanoate. 2-Oxobutanoate + CO2 + NADH + H+ <=> D-erythro-3-Methylmalate + NAD+ (R00994, EC 1.1.1.85). Catalysed by 3-isopropylmalate dehydrogenase: SacRon12I_02905.
Pyruvate => (S)-2-Acetolactate. (S)-2-Acetolactate + CO2 <=> 2 Pyruvate (R00226, EC 2.2.1.6). Catalysed by acetolactate synthase I/II/III large subunit: SacRon12I_07580.
